Alternate Carbon Metabolism in an organism or community that the file does not name
Subsystem of bin26.mdl (vicru93/Community-scale-metabolic-modelling-in-AD), a genome-scale metabolic model of an organism or community that the file does not name. It holds 7 reactions and 17 genes.
The model file names no subsystems; reactions are grouped by the subsystem or pathway that their identifiers have in BiGG, VMH, KEGG or MetaCyc, so a group may be only a fragment of its pathway.

- H2O + LACT <=> D-Glucose + Galactose in the cytosol. Lactose galactohydrolase (EC 3.2.1.23, 3.2.1.108), encoded by bin26.fa_assembly.RAST.CDS.2088_mRNA and bin26.fa_assembly.RAST.CDS.655 and bin26.fa_assembly.RAST.CDS.655_mRNA and bin26.fa_assembly.RAST.CDS.2088 and bin26.fa_assembly.RAST.CDS.137 and bin26.fa_assembly.RAST.CDS.137_mRNA.
- D-Glucose <=> D-Fructose in the cytosol. D-glucose aldose-ketose-isomerase (EC 5.3.1.5), encoded by bin26.fa_assembly.RAST.CDS.474.
- Maltose + Maltohexaose <=> D-Glucose + Maltoheptaose in the cytosol. Amylomaltase (maltohexaose) (EC 2.4.1.25), encoded by bin26.fa_assembly.RAST.CDS.1788_mRNA and bin26.fa_assembly.RAST.CDS.1788.
- H2O + Arbutin-6P <=> D-glucose-6-phosphate + Quinol in the cytosol. Arbutin 6-phosphate glucohydrolase (EC 3.2.1.86), encoded by bin26.fa_assembly.RAST.CDS.510 and bin26.fa_assembly.RAST.CDS.510_mRNA.
- D-mannose-6-phosphate <=> D-fructose-6-phosphate in the cytosol. D-mannose-6-phosphate aldose-ketose-isomerase (EC 5.3.1.8), encoded by bin26.fa_assembly.RAST.CDS.205 and bin26.fa_assembly.RAST.CDS.205_mRNA.
- Phosphate + Maltohexaose <=> Glucose-1-phosphate + Maltopentaose in the cytosol. Maltodextrin phosphorylase (maltohexaose), encoded by bin26.fa_assembly.RAST.CDS.572_mRNA and bin26.fa_assembly.RAST.CDS.572 and bin26.fa_assembly.RAST.CDS.327 and bin26.fa_assembly.RAST.CDS.327_mRNA.
- Phosphate + Maltopentaose <=> Glucose-1-phosphate + Maltotetraose in the cytosol. Maltodextrin phosphorylase (maltopentaose), encoded by bin26.fa_assembly.RAST.CDS.572_mRNA and bin26.fa_assembly.RAST.CDS.572 and bin26.fa_assembly.RAST.CDS.327 and bin26.fa_assembly.RAST.CDS.327_mRNA.

Genes: bin26.fa_assembly.RAST.CDS.2088_mRNA, bin26.fa_assembly.RAST.CDS.655, bin26.fa_assembly.RAST.CDS.655_mRNA, bin26.fa_assembly.RAST.CDS.2088, bin26.fa_assembly.RAST.CDS.137, bin26.fa_assembly.RAST.CDS.137_mRNA, bin26.fa_assembly.RAST.CDS.572_mRNA, bin26.fa_assembly.RAST.CDS.572, bin26.fa_assembly.RAST.CDS.327, bin26.fa_assembly.RAST.CDS.327_mRNA, bin26.fa_assembly.RAST.CDS.510, bin26.fa_assembly.RAST.CDS.510_mRNA, bin26.fa_assembly.RAST.CDS.474, bin26.fa_assembly.RAST.CDS.205, bin26.fa_assembly.RAST.CDS.205_mRNA, bin26.fa_assembly.RAST.CDS.1788_mRNA, bin26.fa_assembly.RAST.CDS.1788